1319815.3 (emmamglass/ProbioticsAndWomensHealth): Peptidoglycan biosynthesis
Organism: Cetobacterium somerae ATCC BAA-474
6 reactions and 7 genes.
The model file names no subsystems; reactions are grouped by the subsystem or pathway that their identifiers have in BiGG, VMH, KEGG or MetaCyc, so a group may be only a fragment of its pathway.
Gene identifiers with a prefix, such as ful:C4N20_06430, appear to be sequence matches in KEGG and can belong to other species.

- UDP-N-acetylmuramoyl-L-alanyl-D-glutamyl-L-lysine + ATP + Ala-Ala ⇌ UDP-N-acetylmuramoyl-L-alanyl-D-glutamyl-L-lysyl-D-alanyl-D-alanine + ADP + Phosphate + H+ in the cytosol. Udp-N-Acetylmuramoyl-L-Alanyl-D-Glutamyl-L-Lysine:Alanyl-D-Alanine Ligase (Adp-Forming) (EC 6.3.2.10), encoded by ful:C4N20_06430 or hmo:HM1_1592 or slac:SKTS_14590.
- Bactoprenyl diphosphate + H2O → Undecaprenylphosphate + Phosphate + 2 H+ in the cytosol. Undecaprenyl-diphosphate phosphohydrolase (EC 3.6.1.27), encoded by lhf:JCM16775_2339 or fmo:C4N19_06360.
- UDPMurAc(oyl-L-Ala-D-gamma-Glu-L-Lys-D-Ala-D-Ala) + Undecaprenylphosphate ⇌ MurAc(oyl-L-Ala-D-gamma-Glu-L-Lys-D-Ala-D-Ala)-diphospho- undecaprenol + UMP in the cytosol. Udpmurac(Oyl-L-Ala-D-Gamma-Glu-L-Lys-D-Ala-D-Ala):Undecaprenyl-Phosphate Phospho-N-Acetylmuramoyl-Pentapeptide-Transferase (EC 2.7.8.13), encoded by fmo:C4N19_02390.
- Undecaprenylphosphate + UDP-N-acetylmuramoyl-L-alanyl-D-glutamyl-6-carboxy-L-lysyl-D-alanyl- D-alanine ⇌ UMP + Undecaprenyl-diphospho-N-acetylmuramoyl-L-alanyl-D-glutamyl-meso-2-6-diaminopimeloyl-D-alanyl-D-alanine in the cytosol. Udp-N-Acetylmuramoyl-L-Alanyl-Gamma-D-Glutamyl-Meso-2,6-Diaminopimeloyl-D-Alanyl-D-Alanine:Undecaprenyl-Phosphate Phospho-N-Acetylmuramoyl-Pentapeptide-Transferase (EC 2.7.8.13), encoded by fmo:C4N19_02390.
- Undecaprenyl-diphospho-N-acetylmuramoyl-L-alanyl-D-glutamyl-meso-2-6-diaminopimeloyl-D-alanyl-D-alanine + UDP-N-acetylglucosamine ⇌ Undecaprenyl-diphospho-N-acetylmuramoyl--N-acetylglucosamine-L-ala-D-glu-meso-2-6-diaminopimeloyl-D-ala-D-ala + UDP in the cytosol. Udp-N-Acetyl-D-Glucosamine:Undecaprenyl-Diphospho-N-Acetylmuramoyl-L-Alanyl-Gamma-D-Glutamyl-Meso-2,6-Diaminopimeloyl-D-Alanyl-D-Alanine 4-Beta-N-Acetylglucosaminlytransferase (EC 2.4.1.227), encoded by fva:FV113G1_35020.
- MurAc(oyl-L-Ala-D-gamma-Glu-L-Lys-D-Ala-D-Ala)-diphospho- undecaprenol + UDP-N-acetylglucosamine ⇌ Undecaprenyl-diphospho-N-acetylmuramoyl-(N-acetylglucosamine)-L-alanyl-gamma-D-glutamyl-L-lysyl-D-alanyl-D-alanine + UDP in the cytosol. Udp-N-Acetyl-D-Glucosamine:N-Acetyl-Alpha-D-Muramyl(Oyl-L-Ala-Gamma-D-Glu-L-Lys-D-Ala-D-Ala)-Diphosphoundecaprenol 4-Beta-N-Acetylglucosaminlytransferase (EC 2.4.1.227), encoded by fva:FV113G1_35020.